ISOBILE-BIOSYN in an organism or community that the file does not name
Subsystem of C_acetobutylicum (DriesClose/Validation-PaRMMoSaHN), a genome-scale metabolic model of an organism or community that the file does not name. It holds 6 reactions and 2 genes.

1. 3alpha-Hydroxy-5beta-cholanate:NAD+ oxidoreductase (rxn02890_c0), EC 1.1.1.52
   NAD + Lithocholate <-> H+ + NADH + 3-Oxo-5beta-cholanate  (cytosol)
   Genes: BCPNCO_18240

2. lithocholate dehydrogenase (rxn23106_c0), EC 1.1.1.392
   NADP + Lithocholate <-> H+ + NADPH + 3-Oxo-5beta-cholanate  (cytosol)
   Genes: BCPNCO_18240

3. 3beta-hydroxycholanate 3-dehydrogenase (NAD+) forming isoLCA (rxn41954_c0), EC 1.1.1.391
   NAD + Isolithocholate <-> H+ + NADH + 3-Oxo-5beta-cholanate  (cytosol)
   Genes: BCPNCO_13360 or BCPNCO_18240

4. 3beta-hydroxycholanate 3-dehydrogenase (NAD+) forming isoDCA (rxn42927_c0), EC 1.1.1.391
   NAD + 3beta,12alpha-dihydroxy-5beta-cholan-24-oate <-> H+ + NADH + (5beta,12alpha)-12-hydroxy-3-oxocholan-24-oate  (cytosol)
   Genes: BCPNCO_13360 or BCPNCO_18240

5. 3alpha-hydroxycholanate dehydrogenase (NADP+) utilizing DCA (rxn44816_c0), EC 1.1.1.392
   NADP + Deoxycholate <-> H+ + NADPH + (5beta,12alpha)-12-hydroxy-3-oxocholan-24-oate  (cytosol)
   Genes: BCPNCO_18240

6. 3alpha-hydroxycholanate dehydrogenase (NAD+) utilizing DCA (rxn45097_c0), EC 1.1.1.52
   NAD + Deoxycholate <-> H+ + NADH + (5beta,12alpha)-12-hydroxy-3-oxocholan-24-oate  (cytosol)
   Genes: BCPNCO_18240

Genes: BCPNCO_18240, BCPNCO_13360